Coenzyme A Biosynthesis; Branched Chain Amino Acid Biosynthesis in an organism or community that the file does not name
Subsystem of 2016_01_15_wt_biomass_reduction (marichards/methanococcus), a genome-scale metabolic model of an organism or community that the file does not name. It holds 5 reactions and 2 genes.

reaction | equation | compartment | EC | gene rule | PMID
rxn03435[c0]: (R)-2,3-Dihydroxy-3-methylpentanoate:NADP+ oxidoreductase | NADP + 2,3-Dihydroxy-3-methylvalerate <-> H+ + NADPH + (R)-3-Hydroxy-3-methyl-2-oxopentanoate | cytosol | 1.1.1.86 | mmp0654 | -
rxn03436[c0]: (S)-2-Aceto-2-hydroxybutanoate:NADP+ oxidoreductase (isomerizing) | 2-Aceto-2-hydroxybutanoate <-> (R)-3-Hydroxy-3-methyl-2-oxopentanoate | cytosol | 1.1.1.86, 5.4.99.3 | mmp0654 | -
rxn02186[c0]: 2,3-Dihydroxy-3-methylbutanoate:NADP+ oxidoreductase (isomerizing) | H+ + NADPH + ALCTT <-> NADP + 2,3-Dihydroxy-isovalerate | cytosol | 1.1.1.86 | mmp0654 | -
rxn03068[c0]: (R)-2,3-Dihydroxy-3-methylbutanoate:NADP+ oxidoreductase | NADP + 2,3-Dihydroxy-isovalerate <-> H+ + NADPH + 2-Oxo-3-hydroxyisovalerate | cytosol | 1.1.1.86 | mmp0654 | -
rxn01790[c0]: (R)-Pantoate:NADP+ 2-oxidoreductase | NADP + Pantoate <-> H+ + NADPH + 2-Dehydropantoate | cytosol | 1.1.1.169 | mmp0672 or mmp0654 | -

Genes: mmp0654, mmp0672